Biosynthesis of ansamycins in Bacillus thuringiensis HD-771
Subsystem of Path2Models BMID000000142203, a genome-scale metabolic model of Bacillus thuringiensis HD-771. It holds 1 reaction and 2 genes.
The model assigns no subsystems; reactions are grouped by the KEGG pathway of their KEGG reaction, so a group may be only a fragment of its pathway. Arrows are two-way because the pipeline did not curate directions.

1. sedoheptulose-7-phosphate:D-glyceraldehyde-3-phosphate glycolaldehydetransferase (MNXR60191_i), EC 2.2.1.-, 2.2.1.1
   sedoheptulose 7-phosphate(2-) + 1-deoxy-1-imino-D-erythrose 4-phosphate <=> 3-amino-3-deoxy-D-fructose 6-phosphate + D-ribose 5-phosphate  (intracellular)
   Genes: BTG_00945 or BTG_02610